AB141P03_SEED_model (joshamilton/Hamilton_acI_2017): Reactions with no subsystem
Organism: an organism or community that the file does not name
103 reactions and 85 genes.

1. aminopeptidase
   H+ + H2O + met-L-ala-L <-> L-Methionine + L-Alanine  (cytosol_0)
   Genes: AB141P03_CDS_1197

2. aminopeptidase
   H2O + ala-L-Thr-L <-> L-Threonine + L-Alanine  (cytosol_0)
   Genes: AB141P03_CDS_1197

3. aminopeptidase
   H2O + ala-L-glu-L <-> L-Glutamate + L-Alanine  (cytosol_0)
   Genes: AB141P03_CDS_1197

4. aminopeptidase
   H2O + gly-glu-L <-> L-Glutamate + Glycine  (cytosol_0)
   Genes: AB141P03_CDS_1197

5. 4-Hydroxy-L-glutamate:2-oxoglutarate aminotransferase, EC 2.6.1.23
   4-Hydroxy-L-glutamate + 2-Oxoglutarate <-> 4-Hydroxy-2-oxoglutarate + L-Glutamate  (cytosol_0)
   Genes: AB141P03_CDS_1306

6. GramNegativeBiomass auto biomass
   0.010648 Dianteisoheptadecanoylphosphatidylglycerol + 0.00309647 FAD + 0.00309647 2-Demethylmenaquinone 8 + 0.241799 L-Isoleucine + 0.50987 Glycine + 0.010648 Diisoheptadecanoylphosphatidylethanolamine + 0.00309647 NADP + 0.427934 L-Alanine + Protein biosynthesis + 0.0761465 L-Cysteine + 0.010648 Diisoheptadecanoylphosphatidylglycerol + 0.00309647 Zn2+ + 0.0250106 core oligosaccharide lipid A + 35.5403 H2O + 0.127801 L-Methionine + 0.154519 L-Phenylalanine + 0.0160207 dGTP + 0.0250106 Peptidoglycan polymer (n subunits) + 0.120677 L-Tyrosine + 0.00309647 CoA + 0.010648 Dianteisoheptadecanoylphosphatidylethanolamine + 0.00309647 Siroheme + 0.135407 GTP + 0.00309647 Cl- + 0.00309647 5-Methyltetrahydrofolate + 0.184355 L-Proline + 0.0908319 UTP + 0.00309647 Tetrahydrofolate + 0.00309647 Cu2+ + 0.352233 L-Valine + 0.010648 Stearoylcardiolipin (B. subtilis) + 0.00309647 10-Formyltetrahydrofolate + 0.375389 L-Leucine + 0.00309647 Spermidine + 0.00309647 Mn2+ + 0.00309647 Mg + 0.200831 L-Aspartate + 0.211073 L-Threonine + 0.285438 L-Lysine + 0.00309647 Putrescine + 0.00309647 Sulfate + 0.010648 Phosphatidylglycerol dioctadecanoyl + 0.010648 Isoheptadecanoylcardiolipin (B. subtilis) + 0.0792636 L-Histidine + 0.0472019 L-Tryptophan + RNA transcription + 0.00309647 TPP + 0.200831 L-Asparagine + 0.0250106 Bactoprenyl diphosphate + 0.179456 L-Serine + 0.219088 L-Glutamine + DNA replication + 0.00309647 Riboflavin + 0.00309647 Ca2+ + 0.0160207 dCTP + 0.00309647 Fe2+ + 0.010648 Anteisoheptadecanoylcardiolipin (B. subtilis) + 0.00309647 GSH + 0.00309647 Pyridoxal phosphate + 0.00309647 NAD + 0.00309647 Calomide + 0.00309647 Menaquinone 8 + 0.0160207 TTP + 0.00309647 Co2+ + 0.00309647 K+ + 0.0160207 dATP + 0.00309647 Ubiquinone-8 + 40.1102 ATP + 0.00309647 fe3 + 0.00309647 ACP + 0.00309647 S-Adenosyl-L-methionine + 0.0841036 CTP + 0.010648 phosphatidylethanolamine dioctadecanoyl + 0.246697 L-Arginine + 0.00309647 Heme + 0.219088 L-Glutamate -> 40 ADP + 0.0250106 Peptidoglycan polymer (n-1 subunits) + 0.00309647 Dimethylbenzimidazole + 40 H+ + 0.00309647 Cobinamide + 0.00309647 apo-ACP + Biomass + 0.484601 PPi + 39.9969 Phosphate  (cytosol_0)

7. Peptidoglycan subunit synthesis
   Peptidoglycan polymer (n-1 subunits) + Undecaprenyl-diphospho-N-acetylmuramoyl--N-acetylglucosamine-L-ala-D-glu-meso-2-6-diaminopimeloyl-D-ala-D-ala <-> Bactoprenyl diphosphate + Peptidoglycan polymer (n subunits)  (cytosol_0)
   Genes: AB141P03_CDS_991

8. aminopeptidase, EC 3.4.13.18
   gly-asp-L + H2O <-> L-Aspartate + Glycine  (cytosol_0)
   Genes: AB141P03_CDS_1197

9. Gly-Cys aminopeptidase, EC 3.4.11.2
   Gly-Cys + H2O <-> L-Cysteine + Glycine  (cytosol_0)
   Genes: AB141P03_CDS_1197

10. aminopeptidase
   gly-asn-L + H2O <-> L-Asparagine + Glycine  (cytosol_0)
   Genes: AB141P03_CDS_1197

11. Gly-Leu aminopeptidase, EC 3.4.11.2
   Gly-Leu + H2O <-> L-Leucine + Glycine  (cytosol_0)
   Genes: AB141P03_CDS_1197

12. aminopeptidase, EC 3.4.13.18
   H2O + L-alanylglycine <-> L-Alanine + Glycine  (cytosol_0)
   Genes: AB141P03_CDS_1197

13. aminopeptidase, EC 3.4.13.18
   H2O + Gly-Gln <-> L-Glutamine + Glycine  (cytosol_0)
   Genes: AB141P03_CDS_1197

14. Gly-Phe aminopeptidase, EC 3.4.11.2
   Gly-Phe + H2O <-> L-Phenylalanine + Glycine  (cytosol_0)
   Genes: AB141P03_CDS_1197

15. Gly-Try aminopeptidase, EC 3.4.11.2
   H2O + Gly-Tyr <-> L-Tyrosine + Glycine  (cytosol_0)
   Genes: AB141P03_CDS_1197

16. aminopeptidase, EC 3.4.13.18
   Gly-Met + H2O <-> L-Methionine + Glycine  (cytosol_0)
   Genes: AB141P03_CDS_1197

17. aminopeptidase, EC 3.4.13.18
   H2O + Ala-Gln <-> L-Glutamine + L-Alanine  (cytosol_0)
   Genes: AB141P03_CDS_1197

18. aminopeptidase, EC 3.4.13.18
   H2O + ala-L-asp-L <-> L-Aspartate + L-Alanine  (cytosol_0)
   Genes: AB141P03_CDS_1197

19. aminopeptidase, EC 3.4.13.18
   H2O + Ala-His <-> L-Histidine + L-Alanine  (cytosol_0)
   Genes: AB141P03_CDS_1197

20. O-Succinyl-L-homoserine succinate-lyase (adding cysteine), EC 2.5.1.48
   Succinate + Cystathionine <-> L-Cysteine + O-Succinyl-L-homoserine  (cytosol_0)
   Genes: AB141P03_CDS_852 or AB141P03_CDS_770

21. isopentadecanoyl-lipoteichoic acid synthesis (n=24), linked, glucose substituted, EC 2.4.1.52
   Isopentadecanoyllipoteichoic acid (n=24), linked, unsubstituted + 24 UDP-glucose <-> Isopentadecanoyllipoteichoic acid (n=24), linked, glucose substituted + 24 UDP  (cytosol_0)
   Genes: AB141P03_CDS_1298

22. 2-Methylpropanoyl-CoA:oxygen 2,3-oxidoreductase, EC 1.3.99.2
   2 Isobutyryl-CoA + O2 -> 2 Methacrylyl-CoA + 2 H2O  (cytosol_0)
   Genes: AB141P03_CDS_713

23. aldehyde dehydrogenase (glyoxylate, NAD)
   H2O + Glyoxalate + NAD <-> 2 H+ + Oxalate + NADH  (cytosol_0)
   Genes: AB141P03_CDS_1120 or AB141P03_CDS_1119

24. NCAIR synthetase and NCAIR mutase
   ATP + AIR + H2CO3 -> 5'-Phosphoribosyl-4-carboxy-5-aminoimidazole + H+ + Phosphate + ADP  (cytosol_0)
   Genes: unknown gene and AB141P03_CDS_1125

25. Poly(glycerol-phosphate) alpha-glucosyltransferase, EC 2.4.1.52
   Prenol-45n teichoic acid + 45 UDP-glucose <-> 45 UDP + Prenol-45n teichoic acid-glucose substituted  (cytosol_0)
   Genes: AB141P03_CDS_1298

26. 2-Methyl-3-oxopropanoate:NAD+ oxidoreductase (CoA-propanoylating), EC 1.2.1.27
   3-Oxo-2-methylpropanoate + NAD + CoA <-> Propionyl-CoA + CO2 + NADH  (cytosol_0)
   Genes: AB141P03_CDS_843 or AB141P03_CDS_779

27. NAD kinase (dTTP), EC 2.7.1.23
   TTP + NAD <-> NADP + dTDP  (cytosol_0)
   Genes: AB141P03_CDS_872

28. FACOAL150(ISO), EC 6.2.1.3
   H+ + ATP + CoA + fa3 -> AMP + PPi + fa3coa  (cytosol_0)
   Genes: AB141P03_CDS_1373 or AB141P03_CDS_1295 or AB141P03_CDS_1374

29. isopentadecanoyl-1-acylglycerol-3-phosphate O-acyltransferase, EC 2.3.1.51
   1-isopentadecanoyl-sn-glycerol 3-phosphate + fa3coa -> 1,2-diisopentadecanoyl-sn-glycerol 3-phosphate + CoA  (cytosol_0)
   Genes: AB141P03_CDS_1369 or AB141P03_CDS_1090

30. Protein biosynthesis
   -> Protein biosynthesis  (cytosol_0)
   Genes: AB141P03_CDS_1219 and unknown genes and AB141P03_CDS_987 and (AB141P03_CDS_670 or AB141P03_CDS_1176) and unknown genes and AB141P03_CDS_1111 and AB141P03_CDS_861 and unknown genes and AB141P03_CDS_860 and unknown gene and AB141P03_CDS_866 and unknown genes and AB141P03_CDS_1211 and AB141P03_CDS_922 and unknown gene and AB141P03_CDS_1270 and unknown genes and AB141P03_CDS_414 and (AB141P03_CDS_1334 or AB141P03_CDS_857) and AB141P03_CDS_1078 and AB141P03_CDS_858 and AB141P03_CDS_971 and unknown genes and AB141P03_CDS_989 and unknown genes and AB141P03_CDS_1290 and unknown gene and AB141P03_CDS_720 and unknown genes and AB141P03_CDS_1210 and AB141P03_CDS_1213 and AB141P03_CDS_1282 and unknown genes and AB141P03_CDS_986 and unknown gene and AB141P03_CDS_1170 and unknown genes and AB141P03_CDS_1070 and AB141P03_CDS_1291 and unknown genes

31. anteisoheptadecanoyl-lipoteichoic acid synthesis (n=24), linked, glucose substituted, EC 2.4.1.52
   24 UDP-glucose + Anteisoheptadecanoyllipoteichoic acid (n=24), linked, unsubstituted <-> Anteisoheptadecanoyllipoteichoic acid (n=24), linked, glucose substituted + 24 UDP  (cytosol_0)
   Genes: AB141P03_CDS_1298

32. DNA replication
   -> DNA replication  (cytosol_0)
   Genes: AB141P03_CDS_1136 and AB141P03_CDS_1135 and unknown genes and AB141P03_CDS_1075 and AB141P03_CDS_988 and AB141P03_CDS_879 and unknown gene and AB141P03_CDS_1148 and AB141P03_CDS_878 and AB141P03_CDS_1265 and (AB141P03_CDS_1379 or AB141P03_CDS_1146) and AB141P03_CDS_1271 and AB141P03_CDS_947 and AB141P03_CDS_1102 and AB141P03_CDS_1272 and AB141P03_CDS_924 and unknown genes and (AB141P03_CDS_1174 or AB141P03_CDS_1361)

33. 1-octadec-7-enoyl-sn-glycerol 3-phosphate O-acyltransferase (n-C18:1), EC 2.3.1.51
   1-octadec-11-enoyl-sn-glycerol 3-phosphate + Octadecenoyl-ACP -> ACP + 1,2-dioctadec-11-enoyl-sn-glycerol 3-phosphate  (cytosol_0)
   Genes: AB141P03_CDS_1369 or AB141P03_CDS_1090

34. myristoyl-1-acylglycerol-3-phosphate O-acyltransferase, EC 2.3.1.51
   1-tetradecanoyl-sn-glycerol 3-phosphate + Myristoyl-CoA -> 1,2-ditetradecanoyl-sn-glycerol 3-phosphate + CoA  (cytosol_0)
   Genes: AB141P03_CDS_1369 or AB141P03_CDS_1090

35. anteisopentadecanoyl-lipoteichoic acid synthesis (n=24), linked, glucose substituted, EC 2.4.1.52
   Anteisopentadecanoyllipoteichoic acid (n=24), linked, unsubstituted + 24 UDP-glucose <-> 24 UDP + Anteisopentadecanoyllipoteichoic acid (n=24), linked, glucose substituted  (cytosol_0)
   Genes: AB141P03_CDS_1298

36. succinate dehyrdogenase
   Ubiquinone-8 + FADH2 -> FAD + Ubiquinol-8  (cytosol_0)
   Genes: AB141P03_CDS_967 and AB141P03_CDS_968

37. 1-tetradecanoyl-sn-glycerol 3-phosphate O-acyltransferase (n-C12:0), EC 2.3.1.51
   1-dodecanoyl-sn-glycerol 3-phosphate + Dodecanoyl-ACP -> 1,2-didodecanoyl-sn-glycerol 3-phosphate + ACP  (cytosol_0)
   Genes: AB141P03_CDS_1369 or AB141P03_CDS_1090

38. Glycerophosphodiester phosphodiesterase (Glycerophosphoglycerol), EC 3.1.4.46
   H2O + Glycerophosphoglycerol -> Glycerol-3-phosphate + Glycerol  (cytosol_0)
   Genes: AB141P03_CDS_973

39. isoheptadecanoyl-CDPdiacylglycerol:sn-glycerol-3-phosphate 3-phosphatidyltransferase, EC 2.7.8.5
   CDP-1,2-diisoheptadecanoylglycerol + Glycerol-3-phosphate <-> Diisoheptadecanoylphosphatidylglycerophosphate + CMP  (cytosol_0)
   Genes: AB141P03_CDS_884

40. Phosphatidylglycerol synthase (n-C16:0), EC 2.7.8.5
   Glycerol-3-phosphate + CDP-1,2-dihexadecanoylglycerol <-> Phosphatidylglycerophosphate dihexadecanoyl + CMP  (cytosol_0)
   Genes: AB141P03_CDS_884

41. anteisopentadecanoyl-CDPdiacylglycerol:sn-glycerol-3-phosphate 3-phosphatidyltransferase, EC 2.7.8.5
   Glycerol-3-phosphate + CDP-1,2-dianteisopentadecanoylglycerol <-> Dianteisopentadecanoylphosphatidylglycerophosphate + CMP  (cytosol_0)
   Genes: AB141P03_CDS_884

42. Phosphatidylglycerol synthase (n-C18:1), EC 2.7.8.5
   CDP-1,2-dioctadec-11-enoylglycerol + Glycerol-3-phosphate <-> Phosphatidylglycerophosphate dioctadec-11-enoyl + CMP  (cytosol_0)
   Genes: AB141P03_CDS_884

43. Phosphatidylglycerol synthase (n-C14:1), EC 2.7.8.5
   Glycerol-3-phosphate + CDP-1,2-ditetradec-7-enoylglycerol <-> Phosphatidylglycerophosphate ditetradec-7-enoyl + CMP  (cytosol_0)
   Genes: AB141P03_CDS_884

44. Phosphatidylglycerol synthase (n-C18:0), EC 2.7.8.5
   CDP-1,2-dioctadecanoylglycerol + Glycerol-3-phosphate <-> Phosphatidylglycerophosphate dioctadecanoyl + CMP  (cytosol_0)
   Genes: AB141P03_CDS_884

45. isohexadecanoyl-CDPdiacylglycerol:sn-glycerol-3-phosphate 3-phosphatidyltransferase, EC 2.7.8.5
   CDP-1,2-diisohexadecanoylglycerol + Glycerol-3-phosphate <-> Diisohexadecanoylphosphatidylglycerophosphate + CMP  (cytosol_0)
   Genes: AB141P03_CDS_884

46. Phosphatidylglycerol synthase (n-C12:0), EC 2.7.8.5
   Glycerol-3-phosphate + CDP-1,2-didodecanoylglycerol <-> Phosphatidylglycerophosphate didodecanoyl + CMP  (cytosol_0)
   Genes: AB141P03_CDS_884

47. isotetradecanoyl-CDPdiacylglycerol:sn-glycerol-3-phosphate 3-phosphatidyltransferase, EC 2.7.8.5
   Glycerol-3-phosphate + CDP-1,2-diisotetradecanoylglycerol <-> Diisotetradecanoylphosphatidylglycerophosphate + CMP  (cytosol_0)
   Genes: AB141P03_CDS_884

48. Phosphatidylglycerol synthase (n-C16:1), EC 2.7.8.5
   Glycerol-3-phosphate + CDP-1,2-dihexadec-9-enoylglycerol <-> Phosphatidylglycerophosphate dihexadec-9-enoyl + CMP  (cytosol_0)
   Genes: AB141P03_CDS_884

49. Phosphatidylglycerol synthase (n-C14:0), EC 2.7.8.5
   CDP-1,2-ditetradecanoylglycerol + Glycerol-3-phosphate <-> Phosphatidylglycerophosphate ditetradecanoyl + CMP  (cytosol_0)
   Genes: AB141P03_CDS_884

50. isopentadecanoyl-CDPdiacylglycerol:sn-glycerol-3-phosphate 3-phosphatidyltransferase, EC 2.7.8.5
   Glycerol-3-phosphate + CDP-1,2-diisopentadecanoylglycerol <-> Diisopentadecanoylphosphatidylglycerophosphate + CMP  (cytosol_0)
   Genes: AB141P03_CDS_884

51. anteisoheptadecanoyl-CDPdiacylglycerol:sn-glycerol-3-phosphate 3-phosphatidyltransferase, EC 2.7.8.5
   CDP-1,2-dianteisoheptadecanoylglycerol + Glycerol-3-phosphate <-> Dianteisoheptadecanoylphosphatidylglycerophosphate + CMP  (cytosol_0)
   Genes: AB141P03_CDS_884

52. PPTT, EC 2.5.1.33
   pendp + Isopentenyldiphosphate -> all-trans-Hexaprenyl diphosphate + PPi  (cytosol_0)
   Genes: AB141P03_CDS_1046

53. trans-hexaprenyltranstransferase, EC 2.5.1.30
   all-trans-Hexaprenyl diphosphate + Isopentenyldiphosphate -> all-trans-Heptaprenyl diphosphate + PPi  (cytosol_0)
   Genes: AB141P03_CDS_1046

54. rxn12008, EC 2.5.1.-
   Isopentenyldiphosphate + all-trans-Heptaprenyl diphosphate -> Farnesylfarnesylgeraniol + PPi  (cytosol_0)
   Genes: AB141P03_CDS_1046

55. (E)-octaprenyl-diphosphate:isopentenyl-diphosphate, EC 2.5.1.11
   Isopentenyldiphosphate + Farnesylfarnesylgeraniol -> PPi + Solanesyl diphosphate  (cytosol_0)
   Genes: AB141P03_CDS_1046

56. palmitoyl-1-acylglycerol-3-phosphate O-acyltransferase, EC 2.3.1.51
   Palmitoyl-CoA + 1-hexadecanoyl-sn-glycerol 3-phosphate -> 1,2-dihexadecanoyl-sn-glycerol 3-phosphate + CoA  (cytosol_0)
   Genes: AB141P03_CDS_1369 or AB141P03_CDS_1090

57. FACOAL160(ISO), EC 6.2.1.3
   H+ + ATP + fa6 + CoA -> AMP + PPi + fa6coa  (cytosol_0)
   Genes: AB141P03_CDS_1373 or AB141P03_CDS_1295 or AB141P03_CDS_1374

58. isohexadecanoyl-1-acylglycerol-3-phosphate O-acyltransferase, EC 2.3.1.51
   1-isohexadecanoyl-sn-glycerol 3-phosphate + fa6coa -> 1,2-diisohexadecanoyl-sn-glycerol 3-phosphate + CoA  (cytosol_0)
   Genes: AB141P03_CDS_1369 or AB141P03_CDS_1090

59. palmitoyl-lipoteichoic acid synthesis (n=24), linked, glucose substituted, EC 2.4.1.52
   Palmitoyllipoteichoic acid (n=24), linked, unsubstituted + 24 UDP-glucose <-> 24 UDP + Palmitoyllipoteichoic acid (n=24), linked, glucose substituted  (cytosol_0)
   Genes: AB141P03_CDS_1298

60. isohexadecanoyl-lipoteichoic acid synthesis (n=24), linked, glucose substituted, EC 2.4.1.52
   Isohexadecanoyllipoteichoic acid (n=24), linked, unsubstituted + 24 UDP-glucose <-> 24 UDP + Isohexadecanoyllipoteichoic acid (n=24), linked, glucose substituted  (cytosol_0)
   Genes: AB141P03_CDS_1298

61. isotetradecanoyl-lipoteichoic acid synthesis (n=24), linked, glucose substituted, EC 2.4.1.52
   Isotetradecanoyllipoteichoic acid (n=24), linked, unsubstituted + 24 UDP-glucose <-> Isotetradecanoyllipoteichoic acid (n=24), linked, glucose substituted + 24 UDP  (cytosol_0)
   Genes: AB141P03_CDS_1298

62. RNA transcription
   -> RNA transcription  (cytosol_0)
   Genes: unknown genes and AB141P03_CDS_1262 and unknown genes and AB141P03_CDS_1167 and unknown genes and AB141P03_CDS_1077 and unknown genes

63. 1-hexadecanoyl-sn-glycerol 3-phosphate O-acyltransferase (n-C16:0), EC 2.3.1.51
   1-hexadecanoyl-sn-glycerol 3-phosphate + Palmitoyl-ACP -> ACP + 1,2-dihexadecanoyl-sn-glycerol 3-phosphate  (cytosol_0)
   Genes: AB141P03_CDS_1369 or AB141P03_CDS_1090

64. FACOAL170(ISO), EC 6.2.1.3
   H+ + ATP + CoA + fa11 -> AMP + fa11coa + PPi  (cytosol_0)
   Genes: AB141P03_CDS_1373 or AB141P03_CDS_1295 or AB141P03_CDS_1374

65. isoheptadecanoyl-1-acylglycerol-3-phosphate O-acyltransferase, EC 2.3.1.51
   fa11coa + 1-isoheptadecanoyl-sn-glycerol 3-phosphate -> 1,2-diisoheptadecanoyl-sn-glycerol 3-phosphate + CoA  (cytosol_0)
   Genes: AB141P03_CDS_1369 or AB141P03_CDS_1090

66. citrate hydro-lyase, EC 4.2.1.3
   Citrate <-> Isocitrate  (cytosol_0)
   Genes: unknown genes and AB141P03_CDS_1158

67. L-Lactate dehydrogenase (ubiquinone), EC 1.1.2.3
   Ubiquinone-8 + L-Lactate -> Ubiquinol-8 + Pyruvate  (cytosol_0)
   Genes: AB141P03_CDS_1049 or AB141P03_CDS_1294

68. myristoyl-lipoteichoic acid synthesis (n=24), linked, glucose substituted, EC 2.4.1.52
   Myristoyllipoteichoic acid (n=24), linked, unsubstituted + 24 UDP-glucose <-> Myristoyllipoteichoic acid (n=24), linked, glucose substituted + 24 UDP  (cytosol_0)
   Genes: AB141P03_CDS_1298

69. FACOAL140(ISO), EC 6.2.1.3
   H+ + ATP + fa1 + CoA -> AMP + PPi + fa1coa  (cytosol_0)
   Genes: AB141P03_CDS_1373 or AB141P03_CDS_1295 or AB141P03_CDS_1374

70. isotetradecanoyl-1-acylglycerol-3-phosphate O-acyltransferase, EC 2.3.1.51
   1-isotetradecanoyl-sn-glycerol 3-phosphate + fa1coa -> CoA + 1,2-diisotetradecanoyl-sn-glycerol 3-phosphate  (cytosol_0)
   Genes: AB141P03_CDS_1369 or AB141P03_CDS_1090

71. stearoyl-lipoteichoic acid synthesis (n=24), linked, glucose substituted, EC 2.4.1.52
   Stearoyllipoteichoic acid (n=24), linked, unsubstituted + 24 UDP-glucose <-> 24 UDP + Stearoyllipoteichoic acid (n=24), linked, glucose substituted  (cytosol_0)
   Genes: AB141P03_CDS_1298

72. guanylate kinase (GMP:dATP), EC 2.7.4.8
   GMP + dATP <-> dADP + GDP  (cytosol_0)
   Genes: AB141P03_CDS_928

73. FACOAL150(anteiso), EC 6.2.1.3
   H+ + ATP + fa4 + CoA -> AMP + fa4coa + PPi  (cytosol_0)
   Genes: AB141P03_CDS_1373 or AB141P03_CDS_1295 or AB141P03_CDS_1374

74. anteisopentadecanoyl-1-acylglycerol-3-phosphate O-acyltransferase, EC 2.3.1.51
   fa4coa + 1-anteisopentadecanoyl-sn-glycerol 3-phosphate -> 1,2-dianteisopentadecanoyl-sn-glycerol 3-phosphate + CoA  (cytosol_0)
   Genes: AB141P03_CDS_1369 or AB141P03_CDS_1090

75. 1-hexadec-7-enoyl-sn-glycerol 3-phosphate O-acyltransferase (n-C16:1), EC 2.3.1.51
   Hexadecenoyl-ACP + 1-hexadec-9-enoyl-sn-glycerol 3-phosphate -> ACP + 1,2-dihexadec-9-enoyl-sn-glycerol 3-phosphate  (cytosol_0)
   Genes: AB141P03_CDS_1369 or AB141P03_CDS_1090

76. Ferredoxin:NADP+ oxidoreductase, EC 1.18.1.2
   H+ + NADP + Reducedferredoxin <-> Oxidizedferredoxin + NADPH  (cytosol_0)
   Genes: AB141P03_CDS_963

77. 1L-myo-Inositol-1-phosphate lyase (isomerizing), EC 5.5.1.4
   Inositol 1-phosphate <-> D-glucose-6-phosphate  (cytosol_0)
   Genes: AB141P03_CDS_1359 or AB141P03_CDS_1327

78. D-Glucose-6-phosphate ketol-isomerase, EC 5.3.1.9
   D-glucose-6-phosphate <-> D-fructose-6-phosphate  (cytosol_0)
   Genes: AB141P03_CDS_1319 or AB141P03_CDS_1287

79. FACOAL170(anteiso), EC 6.2.1.3
   H+ + ATP + fa12 + CoA -> fa12coa + AMP + PPi  (cytosol_0)
   Genes: AB141P03_CDS_1373 or AB141P03_CDS_1295 or AB141P03_CDS_1374

80. anteisoheptadecanoyl-1-acylglycerol-3-phosphate O-acyltransferase, EC 2.3.1.51
   1-anteisoheptadecanoyl-sn-glycerol 3-phosphate + fa12coa -> 1,2-dianteisoheptadecanoyl-sn-glycerol 3-phosphate + CoA  (cytosol_0)
   Genes: AB141P03_CDS_1369 or AB141P03_CDS_1090

81. 1-octadecanoyl-sn-glycerol 3-phosphate O-acyltransferase (n-C18:0), EC 2.3.1.51
   Octadecanoyl-ACP + 1-octadecanoyl-sn-glycerol 3-phosphate -> ACP + 1,2-dioctadecanoyl-sn-glycerol 3-phosphate  (cytosol_0)
   Genes: AB141P03_CDS_1369 or AB141P03_CDS_1090

82. aldehyde dehydrogenase (aminoacetaldehyde, NAD)
   H2O + NAD + Aminoacetaldehyde -> 2 H+ + NADH + Glycine  (cytosol_0)
   Genes: AB141P03_CDS_1120 or AB141P03_CDS_1119

83. aminopeptidase
   gly-pro-L + H2O -> H+ + L-Proline + Glycine  (cytosol_0)
   Genes: AB141P03_CDS_1197

84. aminopeptidase, EC 3.4.13.18
   H2O + Ala-Leu -> L-Leucine + L-Alanine  (cytosol_0)
   Genes: AB141P03_CDS_1197

85. 1-tetradec-7-enoyl-sn-glycerol 3-phosphate O-acyltransferase (n-C14:1), EC 2.3.1.51
   Tetradecenoyl-ACP + 1-tetradec-7-enoyl-sn-glycerol 3-phosphate -> ACP + 1,2-ditetradec-7-enoyl-sn-glycerol 3-phosphate  (cytosol_0)
   Genes: AB141P03_CDS_1369 or AB141P03_CDS_1090

86. fatty-acid--CoA ligase (octadecenoate), EC 6.2.1.3
   octadecenoate + H+ + ATP + CoA -> AMP + Octadecenoyl-CoA + PPi  (cytosol_0)
   Genes: AB141P03_CDS_1373 or AB141P03_CDS_1295 or AB141P03_CDS_1374

87. 1-tetradecanoyl-sn-glycerol 3-phosphate O-acyltransferase (n-C14:0), EC 2.3.1.51
   1-tetradecanoyl-sn-glycerol 3-phosphate + Myristoyl-ACP -> 1,2-ditetradecanoyl-sn-glycerol 3-phosphate + ACP  (cytosol_0)
   Genes: AB141P03_CDS_1369 or AB141P03_CDS_1090

88. fatty-acid--CoA ligase (hexadecenoate), peroxisomal, EC 6.2.1.3
   H+ + ATP + hexadecenoate + CoA -> Hexadecenoyl-CoA + AMP + PPi  (cytosol_0)
   Genes: AB141P03_CDS_1373 or AB141P03_CDS_1295 or AB141P03_CDS_1374

89. isoheptadecanoyl-lipoteichoic acid synthesis (n=24), linked, glucose substituted, EC 2.4.1.52
   Isoheptadecanoyllipoteichoic acid (n=24), linked, unsubstituted + 24 UDP-glucose <-> 24 UDP + Isoheptadecanoyllipoteichoic acid (n=24), linked, glucose substituted  (cytosol_0)
   Genes: AB141P03_CDS_1298

90. stearoyl-1-acylglycerol-3-phosphate O-acyltransferase, EC 2.3.1.51
   1-octadecanoyl-sn-glycerol 3-phosphate + strcoa -> 1,2-dioctadecanoyl-sn-glycerol 3-phosphate + CoA  (cytosol_0)
   Genes: AB141P03_CDS_1369 or AB141P03_CDS_1090

91. O-Succinylbenzoyl-CoA 1,4-dihydroxy-2-naphthoate-lyase, EC 4.1.3.36
   Succinylbenzoyl-CoA -> 1-4-Dihydroxy-2-naphthoate + CoA  (cytosol_0)
   Genes: AB141P03_CDS_1027

92. (S)-2-methylbutanoyl-CoA:oxygen 2,3-oxidoreductase, EC 1.3.99.2
   2 2-Methylbutyryl-CoA + O2 -> 2 H2O + 2 Tiglyl-CoA  (cytosol_0)
   Genes: AB141P03_CDS_713

93. rxn04132
   H2O + 5-Hydroxyisourate -> CO2 + (R)-Allantoin  (cytosol_0)
   Genes: unknown gene

94. rxn04133
   H2O + 5-Hydroxyisourate -> Allantoin + CO2  (cytosol_0)
   Genes: unknown gene

95. EX H
   H+ <-> H_b  (extracellular_0)

96. fumarate reductase, EC 1.3.99.1
   Fumarate + Menaquinol 8 <-> Succinate + Menaquinone 8  (cytosol_0)
   Genes: (AB141P03_CDS_967 and AB141P03_CDS_968) or AB141P03_CDS_968

97. fumarate reductase, EC 1.3.99.1
   Fumarate + 2-Demethylmenaquinol 8 <-> Succinate + 2-Demethylmenaquinone 8  (cytosol_0)
   Genes: (AB141P03_CDS_967 and AB141P03_CDS_968) or AB141P03_CDS_968

98. NADH dehydrogenase (demethylmenaquinone-8 & 0 protons), EC 1.6.5.3
   H+ + NADH + 2-Demethylmenaquinone 8 -> NAD + 2-Demethylmenaquinol 8  (cytosol_0)
   Genes: AB141P03_CDS_690

99. NADH dehydrogenase (menaquinone-8 & 0 protons), EC 1.6.5.3
   H+ + NADH + Menaquinone 8 -> NAD + Menaquinol 8  (cytosol_0)
   Genes: AB141P03_CDS_690

100. L-Lactate dehydrogenase (menaquinone), EC 1.1.2.3
   L-Lactate + Menaquinone 8 -> Pyruvate + Menaquinol 8  (cytosol_0)
   Genes: AB141P03_CDS_1049 or AB141P03_CDS_1294

101. dihydroorotic acid (menaquinone-8), EC 1.3.3.1
   S-Dihydroorotate + Menaquinone 8 -> Orotate + Menaquinol 8  (cytosol_0)
   Genes: unknown gene and AB141P03_CDS_930

102. hydrogen peroxide reductase (thioredoxin), EC 1.11.1.-
   trdrd + H2O2 -> trdox + 2 H2O  (cytosol_0)
   Genes: AB141P03_CDS_999

103. peptide-methionine:thioredoxin-disulfide S-oxidoreductase, EC 1.8.4.12
   trdox + H2O + Peptide-L-methionine <-> Peptide-L-methionine (R)-S-oxide + trdrd  (cytosol_0)
   Genes: AB141P03_CDS_853 or AB141P03_CDS_769

Genes: AB141P03_CDS_1046, AB141P03_CDS_1369, AB141P03_CDS_1090, AB141P03_CDS_1197, AB141P03_CDS_967, AB141P03_CDS_968, AB141P03_CDS_1298, AB141P03_CDS_713, AB141P03_CDS_1120, AB141P03_CDS_1119, AB141P03_CDS_1125, AB141P03_CDS_884, AB141P03_CDS_991, AB141P03_CDS_843, AB141P03_CDS_779, AB141P03_CDS_1319, AB141P03_CDS_1287, AB141P03_CDS_872, AB141P03_CDS_1373, AB141P03_CDS_1295, AB141P03_CDS_1374, AB141P03_CDS_1219, AB141P03_CDS_987, AB141P03_CDS_670, AB141P03_CDS_1176, AB141P03_CDS_1111, AB141P03_CDS_861, AB141P03_CDS_860, AB141P03_CDS_866, AB141P03_CDS_1211, AB141P03_CDS_922, AB141P03_CDS_1270, AB141P03_CDS_414, AB141P03_CDS_1334, AB141P03_CDS_857, AB141P03_CDS_1078, AB141P03_CDS_858, AB141P03_CDS_971, AB141P03_CDS_989, AB141P03_CDS_1290, AB141P03_CDS_720, AB141P03_CDS_1210, AB141P03_CDS_1213, AB141P03_CDS_1282, AB141P03_CDS_986, AB141P03_CDS_1170, AB141P03_CDS_1070, AB141P03_CDS_1291, AB141P03_CDS_1136, AB141P03_CDS_1135, AB141P03_CDS_1075, AB141P03_CDS_988, AB141P03_CDS_879, AB141P03_CDS_1148, AB141P03_CDS_878, AB141P03_CDS_1265, AB141P03_CDS_1379, AB141P03_CDS_1146, AB141P03_CDS_1271, AB141P03_CDS_947, AB141P03_CDS_1102, AB141P03_CDS_1272, AB141P03_CDS_924, AB141P03_CDS_1174, AB141P03_CDS_1361, AB141P03_CDS_973, AB141P03_CDS_999, AB141P03_CDS_1262, AB141P03_CDS_1167, AB141P03_CDS_1077, AB141P03_CDS_1158, AB141P03_CDS_690, AB141P03_CDS_1049, AB141P03_CDS_1294, AB141P03_CDS_928, AB141P03_CDS_963, AB141P03_CDS_1359, AB141P03_CDS_1327, AB141P03_CDS_852, AB141P03_CDS_770, AB141P03_CDS_1306, AB141P03_CDS_853, AB141P03_CDS_769, AB141P03_CDS_930, AB141P03_CDS_1027